AGORA 1.03 Vibrio fluvialis PG41: genome-scale metabolic model of Vibrio fluvialis PG41
AGORA reconstructs the metabolism of human gut microbes semi-automatically (Magnusdottir et al. 2017, PMID 27893703).

The model has 1663 reactions, 1327 metabolites and 1063 genes. Metabolites by compartment: cytosol 1164, extracellular space 163.

Subsystems (reactions, genes):
- Glycerophospholipid metabolism: 220, 31
- Transport, extracellular: 191, 179
- Exchange/demand reaction: 173, 108
- Fatty acid synthesis: 142, 16
- Nucleotide interconversion: 71, 55
- Cell wall biosynthesis: 49, 25
- Valine, leucine, and isoleucine metabolism: 39, 30
- Glycolysis/gluconeogenesis: 36, 43
- Arginine and proline metabolism: 35, 46
- Lipopolysaccharide biosynthesis: 30, 19
- Folate metabolism: 26, 18
- Methionine and cysteine metabolism: 25, 24
- Pentose phosphate pathway: 25, 26
- Citric acid cycle: 24, 26
- Glycine, serine, alanine, and threonine metabolism: 24, 38
- Pyrimidine synthesis: 24, 23
- Pyruvate metabolism: 23, 31
- Ubiquinone and other terpenoid-quinone biosynthesis: 22, 18
- NAD metabolism: 21, 21
- Peptide metabolism: 18, 7
- Starch and sucrose metabolism: 18, 11
- Histidine metabolism: 17, 19
- Pentose and glucuronate interconversions: 16, 22
- Vitamin B12 metabolism: 16, 15
- Propanoate metabolism: 15, 24
- Aminosugar metabolism: 15, 20
- Phenylalanine metabolism: 15, 23
- Pyrimidine catabolism: 14, 11
- Fructose and mannose metabolism: 14, 16
- Lysine metabolism: 13, 13
- Vitamin B6 metabolism: 13, 10
- Purine catabolism: 13, 18
- Tryptophan metabolism: 13, 14
- Purine synthesis: 13, 14
- Vitamin B2 metabolism: 13, 15
- Reactions with no subsystem: 13, 26
- CoA synthesis: 12, 10
- Alanine and aspartate metabolism: 12, 26
- Terpenoid backbone biosynthesis: 12, 7
- Glyoxylate and dicarboxylate metabolism: 11, 15
- Tyrosine metabolism: 10, 26
- Galactose metabolism: 10, 16
- Glutamate metabolism: 10, 15
- Fatty acid oxidation: 9, 8
- Thiamine metabolism: 9, 14
- Heme synthesis: 9, 9
- Butanoate metabolism: 8, 10
- Biotin metabolism: 8, 9
- Glutathione metabolism: 7, 12
- Unassigned: 7, 9
- Urea cycle: 6, 7
- Benzoate degradation: 5, 6
- beta-Alanine metabolism: 5, 6
- Plant polysaccharide degradation: 5, 2
- Nitrogen metabolism: 5, 14
- Sulfur metabolism: 5, 7
- Nucleotide salvage pathway: 4, 5
- Tetrahydrobiopterin metabolism: 4, 4
- Oxidative phosphorylation: 3, 9
- Cholesterol metabolism: 3, 3
- Miscellaneous: 3, 3
- Squalene and cholesterol synthesis: 3, 3
- Inositol phosphate metabolism: 3, 1
- ROS detoxification: 3, 4
- Methane metabolism: 2, 1
- Nucleotide sugar metabolism: 2, 6
- tRNA Charging: 2, 2
- Others: 2, 4
- Bile acid synthesis: 2, 5
- Aminobenzoate degradation: 1, 1
- Phosphonate and phosphinate metabolism: 1, 1
- Ascorbate and aldarate metabolism: 1, 4
- Biosynthesis of siderophore group nonribosomal peptides: 1, 3
- Taurine and hypotaurine metabolism: 1, 1
- O-Glycan degradation: 1, 1
- Aminophosphonate metabolism: 1, 1
- CoA catabolism: 1, 2
- Vitamin A metabolism: 1, 4
- Lipoate metabolism: 1, 2
- Carbon fixation in photosynthetic organisms: 1, 1
- Selenoamino acid metabolism: 1, 3
- Naphthalene degradation: 1, 1

Biomass reaction biomass329: 0.0030965 10-Formyltetrahydrofolate + 0.0030965 2-Demethylmenaquinone 8 + 0.0030965 5-Methyltetrahydrofolate + 0.0030965 acyl carrier protein + 0.025011 Peptidoglycan polymer (n subunits) + 0.0030965 Adenosylcobalamin + 0.42793 L-alanine + 0.0030965 S-Adenosyl-L-methionine + 0.2467 L-argininium(1+) + 0.20083 L-asparagine + 0.20083 L-aspartate(1-) + 40.1102 ATP + 0.0030965 calcium(2+) + 0.0030965 Chloride + 0.010648 cardiolipin (tetraoctadecanoyl, n-C18:0) + 0.010648 cardiolipin (14-methyl-hexadecanoyl, anteiso-C17) + 0.010648 cardiolipin (15-methyl-hexadecanoyl, iso-C17) + 0.0030965 Coenzyme A + 0.0030965 Co2+ + 0.025011 core oligosaccharide lipid A + 0.084104 CTP + 0.0030965 Cu2+ + 0.076146 L-cysteine + 0.016619 dATP + 0.015423 dCTP + 0.015423 dGTP + DNA replication + 0.016619 dTTP + 0.0030965 Flavin adenine dinucleotide oxidized + 0.0030965 Fe2+ + 0.0030965 Fe3+ + 0.21909 L-glutamine + 0.21909 L-glutamate(1-) + 0.50987 Glycine + 0.0030965 Reduced glutathione + 0.13541 GTP + 35.5403 Water + 0.079264 L-histidine + 0.2418 L-isoleucine + 0.0030965 potassium + 0.37539 L-leucine + 0.28544 L-lysinium(1+) + 0.1278 L-methionine + 0.0030965 magnesium + 0.0030965 Mn2+ + 0.0030965 Menaquinone 8 + 0.0030965 Nicotinamide adenine dinucleotide + 0.0030965 Nicotinamide adenine dinucleotide phosphate + 0.010648 phosphatidylethanolamine (dioctadecanoyl, n-C18:0) + 0.010648 Phosphatidylethanolamine (14-methyl-hexadecanoyl, anteiso-C17) + 0.010648 Phosphatidylethanolamine (15-methyl-hexadecanoyl, iso-C17) + 0.010648 Phosphatidylglycerol (dioctadecanoyl, n-C18:0) + 0.010648 Phosphatidylglycerol (14-methyl-hexadecanoyl, anteiso-C17) + 0.010648 Phosphatidylglycerol (15-methyl-hexadecanoyl, iso-C17) + 0.15452 L-phenylalanine + 0.0030965 Protoheme + 0.18435 L-proline + Protein biosynthesis + 0.0030965 Putrescine + 0.0030965 Pyridoxal 5-phosphate + 0.0030965 Ubiquinone-8 + 0.0030965 Riboflavin + RNA transcription + 0.17946 L-serine + 0.0030965 Siroheme + 0.0030965 sulfate + 0.0030965 Spermidine + 0.0030965 5,6,7,8-Tetrahydrofolate + 0.0030965 Thiamine diphosphate + 0.21107 L-threonine + 0.047202 L-tryptophan + 0.12068 L-tyrosine + 0.025011 Undecaprenyl diphosphate + 0.090832 UTP + 0.35223 L-valine + 0.0030965 Zinc => 0.025011 Peptidoglycan polymer (n-1 subunits) + 40 ADP + 0.0030965 apoprotein + Produced biomass + 0.0030965 Cobinamide + 0.0030965 5,6-Dimethylbenzimidazole + 40 proton + 39.9969 hydrogenphosphate + 0.4846 Diphosphate